One subsystem of C3M06 (sirno/niche_expansion_data), a genome-scale metabolic model of an organism or community that the file does not name: 13 reactions and 16 genes.
The model file names no subsystems; reactions are grouped by the subsystem or pathway that their identifiers have in BiGG, VMH, KEGG or MetaCyc, so a group may be only a fragment of its pathway.

1. Glycolaldehyde dehydrogenase, EC 1.2.1.21
   Glycolaldehyde + H2O + NAD+ => Glycolate + 2 H+ + NADH  (cytosol)
   Genes: SEED_fig_6666666_289278_peg_4697

2. 2-amino-4-hydroxy-6-hydroxymethyldihydropteridine diphosphokinase
   ATP + 2 Amino 4 hydroxy 6 hydroxymethyl 7 8 dihydropteridine => AMP + H+ + 2 Amino 4 hydroxy 6 hydroxymethyl 7 8 dihydropteridine diphosphate C7H8N5O8P2  (cytosol)
   Genes: SEED_fig_6666666_289278_peg_4654

3. Dihydropteroate synthase, EC 2.5.1.15
   4-Aminobenzoate + 2 Amino 4 hydroxy 6 hydroxymethyl 7 8 dihydropteridine diphosphate C7H8N5O8P2 => Dihydropteroate + Diphosphate  (cytosol)
   Genes: SEED_fig_6666666_289278_peg_2219 or SEED_fig_6666666_289278_peg_4654

4. 5 formethyltetrahydrofolate cyclo ligase, EC 6.3.3.2
   5-Formyltetrahydrofolate + ATP => ADP + 5,10-Methenyltetrahydrofolate + Phosphate  (cytosol)
   Genes: SEED_fig_6666666_289278_peg_2658

5. Methenyltetrahydrofolate cyclohydrolase, EC 3.5.4.9
   H2O + 5,10-Methenyltetrahydrofolate <=> 10-Formyltetrahydrofolate + H+  (cytosol)
   Genes: SEED_fig_6666666_289278_peg_1989 or SEED_fig_6666666_289278_peg_1991

6. Formyltetrahydrofolate deformylase, EC 3.5.1.10
   10-Formyltetrahydrofolate + H2O => Formate + H+ + 5,6,7,8-Tetrahydrofolate  (cytosol)
   Genes: SEED_fig_6666666_289278_peg_1439 or SEED_fig_6666666_289278_peg_3691

7. Formate-tetrahydrofolate ligase, EC 6.3.4.3
   ATP + Formate + 5,6,7,8-Tetrahydrofolate => 10-Formyltetrahydrofolate + ADP + Phosphate  (cytosol)
   Genes: SEED_fig_6666666_289278_peg_1991

8. Glycine Cleavage System, EC 2.1.2.10
   Glycine + NAD+ + 5,6,7,8-Tetrahydrofolate => CO2 + 5,10-Methylenetetrahydrofolate + NADH + Ammonium  (cytosol)
   Genes: SEED_fig_6666666_289278_peg_1366 or SEED_fig_6666666_289278_peg_3679 or (SEED_fig_6666666_289278_peg_1366 and SEED_fig_6666666_289278_peg_1367) or (SEED_fig_6666666_289278_peg_1366 and SEED_fig_6666666_289278_peg_1368) or (SEED_fig_6666666_289278_peg_1366 and SEED_fig_6666666_289278_peg_4003) or (SEED_fig_6666666_289278_peg_1366 and SEED_fig_6666666_289278_peg_1367 and SEED_fig_6666666_289278_peg_4003)

9. Methylenetetrahydrofolate dehydrogenase (NADP), EC 1.5.1.5
   5,10-Methylenetetrahydrofolate + NADP+ <=> 5,10-Methenyltetrahydrofolate + NADPH  (cytosol)
   Genes: SEED_fig_6666666_289278_peg_1989

10. Tetrahydrofolate aminomethyltransferase, EC 2.1.2.10
   H2O + 5,10-Methenyltetrahydrofolate => 5-Formyltetrahydrofolate + H+  (cytosol)
   Genes: SEED_fig_6666666_289278_peg_4159

11. Methylenetetrahydrofolate dehydrogenase  NAD, EC 1.5.1.15
   5,10-Methylenetetrahydrofolate + NAD+ => 5,10-Methenyltetrahydrofolate + NADH  (cytosol)
   Genes: SEED_fig_6666666_289278_peg_2839

12. 5,10-methylenetetrahydrofolate reductase (NADH), EC 1.5.1.20
   2 H+ + 5,10-Methylenetetrahydrofolate + NADH => 5-Methyltetrahydrofolate + NAD+  (cytosol)
   Genes: SEED_fig_6666666_289278_peg_1739

13. 5,10-methylenetetrahydrofolate reductase (NADH), EC 1.5.1.20
   H+ + 5,10-Methylenetetrahydrofolate + NADH => 5-Methyltetrahydrofolate + NAD+  (cytosol)
   Genes: SEED_fig_6666666_289278_peg_1739

Genes: SEED_fig_6666666_289278_peg_2219, SEED_fig_6666666_289278_peg_4654, SEED_fig_6666666_289278_peg_2658, SEED_fig_6666666_289278_peg_1439, SEED_fig_6666666_289278_peg_3691, SEED_fig_6666666_289278_peg_1991, SEED_fig_6666666_289278_peg_4697, SEED_fig_6666666_289278_peg_1366, SEED_fig_6666666_289278_peg_3679, SEED_fig_6666666_289278_peg_1367, SEED_fig_6666666_289278_peg_1368, SEED_fig_6666666_289278_peg_4003, SEED_fig_6666666_289278_peg_1989, SEED_fig_6666666_289278_peg_2839, SEED_fig_6666666_289278_peg_1739, SEED_fig_6666666_289278_peg_4159

Subsystem: Folate Metabolism